Pyruvate metabolism in Vibrio cholerae O1 biovar El Tor str N16961
Subsystem of AGORA2 Vibrio cholerae O1 biovar El Tor str N16961, a genome-scale metabolic model of Vibrio cholerae O1 biovar El Tor str N16961, version 2.01. It holds 21 reactions and 24 genes.

1. aldehyde dehydrogenase (aminoacetaldehyde, nad[c]), EC 1.2.1.3
   Aminoacetaldehyde + Water + Nicotinamide adenine dinucleotide ⇌ Glycine + 2 proton + Nicotinamide adenine dinucleotide - reduced  (cytosol)
   Genes: VC1819 or VC0819 or VCA1067

2. acetaldehyde dehydrogenase (acetylating), EC 1.2.1.10
   Acetaldehyde + Coenzyme A + Nicotinamide adenine dinucleotide ⇌ Acetyl-CoA + proton + Nicotinamide adenine dinucleotide - reduced  (cytosol)
   Genes: VC0250 or VC2033

3. Acetyl-CoA:carbon-dioxide ligase (ADP-forming), EC 6.4.1.2
   Acetyl-CoA + Carboxybiotin-carboxyl-carrier protein → Holocarboxylase (biotin covalent bound to Lys residue of apoC) + Malonyl-CoA  (cytosol)
   Genes: VC1000 and VC2244

4. Pyruvate-flavodoxin oxidoreductase (EC 1.2.7.-), EC 1.2.7.1
   Acetyl-CoA + Carbon dioxide + Reduced ferredoxin ⇌ Coenzyme A + Oxidized ferredoxin + proton + Pyruvate  (cytosol)
   Genes: VCA0530

5. D-Lactate Dehydrogenase, EC 1.1.1.28
   D-lactate + Nicotinamide adenine dinucleotide ⇌ proton + Nicotinamide adenine dinucleotide - reduced + Pyruvate  (cytosol)
   Genes: VCA0192

6. pyruvate formate lyase, EC 2.3.1.54
   Coenzyme A + Pyruvate → Acetyl-CoA + Formate  (cytosol)
   Genes: (VC2361 or VC1866) or VC1869

7. phosphotransacetylase, EC 2.3.1.8
   Acetyl-CoA + hydrogenphosphate ⇌ Acetyl phosphate + Coenzyme A  (cytosol)
   Genes: VC1097

8. acetate kinase, EC 2.7.2.1
   Acetate + ATP ⇌ Acetyl phosphate + ADP  (cytosol)
   Genes: VC1098 or VCA0235

9. acylphosphatase (2), EC 3.6.1.7
   Acetyl phosphate + Water → Acetate + proton + hydrogenphosphate  (cytosol)
   Genes: VC1355

10. 2-Oxogluterate synthase, EC 1.2.4.2, 1.8.1.4, 2.3.1.61
   Carbon dioxide + Nicotinamide adenine dinucleotide - reduced + Succinyl-CoA → 2-Oxoglutarate + Coenzyme A + Nicotinamide adenine dinucleotide  (cytosol)
   Genes: VC2087 or VC2086

11. alcohol dehydrogenase (glycerol), EC 1.1.1.1
   D-Glyceraldehyde + proton + Nicotinamide adenine dinucleotide - reduced ⇌ Glycerol + Nicotinamide adenine dinucleotide  (cytosol)
   Genes: VC2033 or VC0250

12. L-Lactate dehydrogenase, irreversible
   2 Ferricytochrome c + L-lactate → 2 Ferrocytochrome C + 2 proton + Pyruvate  (cytosol)
   Genes: VCA0984

13. L-Lactate dehydrogenase (ubiquinone), EC 1.1.2.3
   L-lactate + Ubiquinone-8 → Pyruvate + Ubiquinol-8  (cytosol)
   Genes: VCA0984

14. L-Lactate dehydrogenase (menaquinone), EC 1.1.2.3
   L-lactate + Menaquinone 8 → Menaquinol 8 + Pyruvate  (cytosol)
   Genes: VCA0984

15. Malic Enzyme (NADP), EC 1.1.1.40
   L-malate + Nicotinamide adenine dinucleotide phosphate → Carbon dioxide + Nicotinamide adenine dinucleotide phosphate - reduced + Pyruvate  (cytosol)
   Genes: VC2681

16. Methylglyoxal Synthase, EC 4.2.3.3
   Dihydroxyacetone phosphate → methylglyoxal + hydrogenphosphate  (cytosol)
   Genes: VCA0711

17. Lactoylglutathione Lyase, EC 4.4.1.5
   Reduced glutathione + methylglyoxal → (R)-S-lactoylglutathionate(1-)  (cytosol)
   Genes: VC1010

18. Hydroxyacylglutathione Hydrolase, EC 3.1.2.6
   Water + (R)-S-lactoylglutathionate(1-) → Reduced glutathione + proton + D-lactate  (cytosol)
   Genes: VC2236

19. D-Lactate dehydrogenase irreversible, EC 1.1.2.4, 1.1.2.5
   2 Ferricytochrome c + D-lactate → 2 Ferrocytochrome C + 2 proton + Pyruvate  (cytosol)
   Genes: VCA0192

20. D-lactate dehydrogenase, EC 1.1.2.4
   D-lactate + Ubiquinone-8 → Pyruvate + Ubiquinol-8  (cytosol)
   Genes: VCA0192

21. phosphoenolpyruvate carboxylase, reversible, EC 4.1.1.31
   proton + Oxaloacetate + hydrogenphosphate ⇌ Carbon dioxide + Water + Phosphoenolpyruvate  (cytosol)
   Genes: VC2646